One subsystem of AGORA2 Staphylococcus aureus subsp aureus 103564, a genome-scale metabolic model of Staphylococcus aureus subsp aureus 103564, version 2.01: 22 reactions and 26 genes.

1. aldehyde dehydrogenase (aminoacetaldehyde, nad[c]), EC 1.2.1.3
   Aminoacetaldehyde + H2O + NAD+ <=> Glycine + 2 H+ + NADH  (cytosol)
   Genes: S103564_RS16595 or S103564_RS04975
   MetaNetX MNXR27865

2. acetoin dehydrogenase, EC 1.1.1.5
   (R)-Acetoin + NAD+ => Diacetyl + H+ + NADH  (cytosol)
   Genes: S103564_RS12145
   MetaNetX MNXR15024

3. 2-Oxogluterate synthase, EC 1.2.4.2, 1.8.1.4, 2.3.1.61
   CO2 + NADH + Succinyl-CoA => 2-Oxoglutarate + CoA + NAD+  (cytosol)
   Genes: S103564_RS07370 or S103564_RS07365
   MetaNetX MNXR595

4. alcohol dehydrogenase (glycerol), EC 1.1.1.1
   D-Glyceraldehyde + H+ + NADH <=> Glycerol + NAD+  (cytosol)
   Genes: S103564_RS05615 or S103564_RS04995
   MetaNetX MNXR68334

5. Dihydroxyacetone phosphotransferase, EC 2.7.1.121
   glycerone + Phosphoenolpyruvate => Dihydroxyacetone phosphate + Pyruvate  (cytosol)
   Genes: S103564_RS13545 or S103564_RS13545 or S103564_RS13540 or S103564_RS13535
   MetaNetX MNXR1539

6. D-Lactate Dehydrogenase, EC 1.1.1.28
   D-lactate + NAD+ <=> H+ + NADH + Pyruvate  (cytosol)
   Genes: S103564_RS09390 or S103564_RS05205
   Rhea 16372; KEGG R00704; MetaNetX MNXR101037

7. pyruvate formate lyase, EC 2.3.1.54
   CoA + Pyruvate => Acetyl-CoA + Formate  (cytosol)
   Genes: S103564_RS05980 or S103564_RS05975
   MetaNetX MNXR4175

8. acetaldehyde dehydrogenase (acetylating), EC 1.2.1.10
   Acetaldehyde + CoA + NAD+ <=> Acetyl-CoA + H+ + NADH  (cytosol)
   Genes: S103564_RS05615
   MetaNetX MNXR353

9. Acetyl-CoA:carbon-dioxide ligase (ADP-forming), EC 6.4.1.2
   Acetyl-CoA + Carboxybiotin-carboxyl-carrier protein => Holocarboxylase (biotin covalent bound to Lys residue of apoC) + Malonyl-CoA  (cytosol)
   Genes: S103564_RS09020 and S103564_RS09015
   MetaNetX MNXR48676

10. phosphotransacetylase, EC 2.3.1.8
   Acetyl-CoA + phosphate <=> Acetyl phosphate + CoA  (cytosol)
   Genes: S103564_RS06335
   MetaNetX MNXR4502

11. acetate kinase, EC 2.7.2.1
   Acetate + ATP <=> Acetyl phosphate + ADP  (cytosol)
   Genes: S103564_RS09070
   MetaNetX MNXR390

12. acylphosphatase (2), EC 3.6.1.7
   Acetyl phosphate + H2O => Acetate + H+ + phosphate  (cytosol)
   Genes: S103564_RS07325
   MetaNetX MNXR461

13. pyruvate oxidase, EC 1.2.2.2
   H2O + Pyruvate + Ubiquinone-8 => Acetate + CO2 + Ubiquinol-8  (cytosol)
   Genes: S103564_RS09315 or S103564_RS09315
   MetaNetX MNXR55841

14. pyruvate decarboxylase, EC 4.1.1.1
   H+ + Pyruvate => Acetaldehyde + CO2  (cytosol)
   Genes: S103564_RS06130
   MetaNetX MNXR4550

15. Hydroxyacylglutathione Hydrolase, EC 3.1.2.6
   H2O + (R)-S-lactoylglutathionate(1-) => Reduced glutathione + H+ + D-lactate  (cytosol)
   Genes: S103564_RS09520
   Rhea 25248; KEGG R01736; MetaNetX MNXR100353

16. D-Lactate dehydrogenase irreversible, EC 1.1.2.4, 1.1.2.5
   2 Ferricytochrome c + D-lactate => 2 Ferrocytochrome C + 2 H+ + Pyruvate  (cytosol)
   Genes: S103564_RS09390 or S103564_RS05205
   MetaNetX MNXR68632

17. D-lactate dehydrogenase, EC 1.1.2.4
   D-lactate + Ubiquinone-8 => Pyruvate + Ubiquinol-8  (cytosol)
   Genes: S103564_RS05205 or S103564_RS09390
   MetaNetX MNXR69308

18. Lactaldehyde Dehydrogenase, EC 1.2.1.22
   H2O + (S)-lactaldehyde + NAD+ => 2 H+ + L-lactate + NADH  (cytosol)
   Genes: S103564_RS07855
   Rhea 14280; KEGG R01446; MetaNetX MNXR101018

19. L-Lactate dehydrogenase, irreversible
   2 Ferricytochrome c + L-lactate => 2 Ferrocytochrome C + 2 H+ + Pyruvate  (cytosol)
   Genes: S103564_RS05405 or S103564_RS13250

20. L-Lactate dehydrogenase (ubiquinone), EC 1.1.2.3
   L-lactate + Ubiquinone-8 => Pyruvate + Ubiquinol-8  (cytosol)
   Genes: S103564_RS05405 or S103564_RS13250
   MetaNetX MNXR55668

21. L-Lactate dehydrogenase (menaquinone), EC 1.1.2.3
   L-lactate + Menaquinone 8 => Menaquinol 8 + Pyruvate  (cytosol)
   Genes: S103564_RS05405 or S103564_RS13250
   MetaNetX MNXR69304

22. Malic Enzyme (NADP), EC 1.1.1.40
   L-malate + NADP+ => CO2 + NADPH + Pyruvate  (cytosol)
   Genes: S103564_RS09025
   Rhea 18256; KEGG R00216; MetaNetX MNXR101443

Subsystem: Pyruvate metabolism